One subsystem of Th1_SpecificModel_matlab (HelikarLab/COMO), a genome-scale metabolic model of Homo sapiens: 358 reactions and 48 genes (part 1 of 3).

1. Formation of 3-Hydroxy-Adipate
   3-Hydroxy-Adipoyl Coenzyme A + H2O => 3-Hydroxy-Adipate + CoA + H+  (peroxisome)

2. Formation of 3-Hydroxy-Sebacic Acid
   3-Hydroxy-Sebacoyl Coenzyme A + H2O => 3-Hydroxy-Sebacic Acid + CoA + H+  (peroxisome)
   Note: An infant with glycogen storage disease and prolonged malnourishment showed a urinary organic acid profile during an episode of fasting hypoglycaemia with inappropriate hypoketotic dicarboxylic aciduria that was indistinguishable from that reported in long-chain L-3-hydroxyacyl-CoA dehydrogenase deficiency. Although there was a striking elevation of urinary 3-hydroxydecanedioic acid, the ratios between hydroxydicarboxylic acids were consistent with values reported to be indicate of medium-chain acyl-CoA dehydrogenase deficiency. We suspect that the fasting 3-hydroxydicarboxylic aciduria was at

3. Formation of 3-Hydoxy-Suberic Acid
   3-Hydoxy-Suberyl Coenzyme A + H2O => 3-Hydoxy-Suberic Acid + CoA + H+  (peroxisome)
   Note: The 3-OH-dicarboxylic acids with chain lengths longer than 10 are good substrates for ebta-oxidation

4. Formation of 7-Hydroxy-Octanoate
   H+ + NADPH + Oxygen + Octanoate (N-C8:0) => 7-Hydroxy-Octanoate + H2O + NADP+  (cytoplasm)
   Note: Three new metabolites of medium-chain fatty acid oxidation, 3-, 6- and 7-hydroxyoctanoyl beta-D-glucuronide, were identified in the urine of six infants who were fed a diet enriched in medium-chain triglycerides (MCT). Glucuronides were extracted from the urine by organic solvent extraction with ethyl acetate and by solid-phase extraction on Sep-Pak C18 cartridges. The compounds of interest were also purified from the organic solvent extract by preparative one-dimensional thin-layer chromatography. Cleavage of the glucuronides was achieved by either alkaline hydrolysis or enzymatic hydrolysis 

5. Acetyl CoA C acetyltransferase  octanoyl CoA   peroxisomal, EC 2.3.1.16
   3-Oxodecanoyl Coenzyme A + CoA => Acetyl Coenzyme A + Octanoyl Coenzyme A (N-C8:0 Coenzyme A)  (peroxisome)
   Genes: ACAA1

6. Acetyl Coenzyme A C-Acyltransferase, EC 2.3.1.16
   3-Oxolinoleoyl Coenzyme A + CoA <=> Cis,Cis-Palmito-7,10-Dienoyl Coenzyme A + Acetyl Coenzyme A  (peroxisome)
   Genes: ACAA1

7. Acetyl Coenzyme A C-Acyltransferase, EC 2.3.1.16
   3-Oxo-Cis,Cis-7,10-Hexadecadienoyl Coenzyme A + CoA <=> Cis,Cis-Myristo-5,8-Dienoyl Coenzyme A + Acetyl Coenzyme A  (peroxisome)
   Genes: ACAA1

8. Acetyl Coenzyme A C-Acyltransferase, EC 2.3.1.16
   3-Oxo-Cis,Cis-5,8-Tetradecadienoyl Coenzyme A + CoA <=> Cis,Cis-3,6-Dodecadienoyl Coenzyme A + Acetyl Coenzyme A  (peroxisome)
   Genes: ACAA1

9. Acetyl Coenzyme A C-Acyltransferase, EC 2.3.1.16
   3-Oxolaur-6-Cis-Enoyl Coenzyme A + CoA <=> Acetyl Coenzyme A + 4-Decenoyl Coenzyme A  (peroxisome)
   Genes: ACAA1

10. Acetyl Coenzyme A C-Acyltransferase, EC 2.3.1.16
   3-Oxo-Dihomo-Gama-Linolenoyl Coenzyme A + CoA <=> Acetyl Coenzyme A + Gamma-Linolenoyl Coenzyme A  (peroxisome)
   Genes: ACAA1

11. Acetyl Coenzyme A C-Acyltransferase, EC 2.3.1.16
   3-Oxo-6Z,9Z,12Z-Octadecatrienoyl Coenzyme A + CoA <=> 4Z,7Z,10Z-Hexadecatrienoyl Coenzyme A + Acetyl Coenzyme A  (peroxisome)
   Genes: ACAA1

12. Acetyl Coenzyme A C-Acyltransferase, EC 2.3.1.16
   3-Oxo-All-Cis-6,9,12,15,18-Tetracosapentaenoyl Coenzyme A + CoA + 2 H+ <=> Acetyl Coenzyme A + Adrenoyl Coenzyme A  (peroxisome)
   Genes: ACAA1

13. Acetyl CoA C acyltransferase  decanoyl CoA   peroxisomal, EC 2.3.1.16
   3-Oxododecanoyl Coenzyme A + CoA => Acetyl Coenzyme A + Decanoyl Coenzyme A (N-C10:0 Coenzyme A)  (peroxisome)
   Genes: ACAA1

14. Acetyl CoA C acetyltransferase  dodecanoyl   peroxisomal, EC 2.3.1.16
   3-Oxotetradecanoyl Coenzyme A + CoA => Acetyl Coenzyme A + Lauroyl Coenzyme A  (peroxisome)
   Genes: ACAA1

15. Acetyl CoA acyltransferase  tetradecanoyl CoA   peroxisomal, EC 2.3.1.16
   3-Oxopalmitoyl Coenzyme A + CoA => Acetyl Coenzyme A + Myristoyl Coenzyme A  (peroxisome)
   Genes: ACAA1

16. Acetyl-CoA carboxylase, EC 6.4.1.2
   Acetyl Coenzyme A + ATP + Bicarbonate => ADP + H+ + Malonyl Coenzyme A + Orthophosphate  (cytoplasm)
   Genes: ACACA or ((ACACA) and (ACACB))

17. RE3103, EC 1.13.11.31
   H+ + Gamma-Linolenoyl Coenzyme A + Malonyl Coenzyme A => 3-Oxo-Dihomo-Gama-Linolenoyl Coenzyme A + CO2 + CoA  (cytoplasm)
   Genes: ELOVL4 or ELOVL6 or ELOVL5 or ELOVL2

18. RE3151, EC 1.1.1.145
   Arachidonoyl Coenzyme A + H+ + Malonyl Coenzyme A => 3-Oxo-Docosa-7,10,13,16-All-Cis-Tetraenoyl Coenzyme A + CO2 + CoA  (cytoplasm)
   Genes: ELOVL4 or ELOVL6 or ELOVL5 or ELOVL2

19. RE3152, EC 1.1.1.145
   3-Oxo-Docosa-7,10,13,16-All-Cis-Tetraenoyl Coenzyme A + H+ + NADPH <=> 3(S)-Hydroxy-Docosa-7,10,13,16-All-Cis-Tetraenoyl Coenzyme A + NADP+  (cytoplasm)

20. RE3153
   3(S)-Hydroxy-Docosa-7,10,13,16-All-Cis-Tetraenoyl Coenzyme A <=> 2E,7Z,10Z,13Z,16Z-Docosapentaenoyl Coenzyme A + H2O  (cytoplasm)

21. Activation of adipic acid for formation of adipoyl carnitine
   Adipic Acid + ATP + CoA => Adipoyl Coenzyme A + AMP + Diphosphate  (cytoplasm)
   Note: dicarboxylic coa synthetase, origin and gene not known

22. Carnitine transferase, EC 2.3.1.21
   Ocosatetraenoylcarnitine + CoA + 4 H+ => Adrenoyl Coenzyme A + L-Carnitine  (mitochondrion)

23. Beta oxidation of long chain fatty acid, EC 4.2.1.74
   Adrenoyl Coenzyme A + CoA + FAD + H2O + NAD+ => Acetyl Coenzyme A + Arachidonoyl Coenzyme A + FADH2 + H+ + NADH  (mitochondrion)
   Genes: ACADM or ACADS
   Note: _1 round beta ox peroxisomal (very long chain FA) c22:4,n-6 -> c20:4, n-6 - final '6' in abbreviation indicates omega6 FA 4 step FAO lumped for 2 rounds  also includes EC 1.1.1.35, 1.1.1.211, 1.3.3.6, 4.2.1.17, 4.2.1.74 NJ

24. ACCOACm, EC 6.4.1.2
   Acetyl Coenzyme A + ATP + Bicarbonate => ADP + H+ + Malonyl Coenzyme A + Orthophosphate  (mitochondrion)
   Genes: ACACB
   Note: TDV (9/14/2004)

25. Palmitoyl-CoA:L-carnitine O-palmitoyltransferase Fatty acid metabolism EC:2.3.1.21
   L-Carnitine + H+ + Malonyl Coenzyme A => Malonyl-Carnitin + CoA  (mitochondrion)
   Genes: (CPT1A) and (CPT2)

26. r0634, EC 2.3.1.16
   Acetyl Coenzyme A + Octanoyl Coenzyme A (N-C8:0 Coenzyme A) <=> 3-Oxodecanoyl Coenzyme A + CoA  (mitochondrion)
   Genes: ((ACAA2) and (HADHB)) or ((HADHB) and (ACAA1))

27. r0724, EC 2.3.1.16
   Acetyl Coenzyme A + Decanoyl Coenzyme A (N-C10:0 Coenzyme A) <=> 3-Oxododecanoyl Coenzyme A + CoA  (mitochondrion)
   Genes: ((ACAA2) and (HADHB)) or ((HADHB) and (ACAA1))

28. Acetyl Coenzyme A C-Acyltransferase, EC 2.3.1.16
   3-Oxolinoleoyl Coenzyme A + CoA <=> Cis,Cis-Palmito-7,10-Dienoyl Coenzyme A + Acetyl Coenzyme A  (mitochondrion)
   Genes: ACAA2 or HADHB or HADHA

29. RE1517M, EC 1.3.99.13
   Cis,Cis-Palmito-7,10-Dienoyl Coenzyme A + FAD <=> Trans,Cis,Cis-2,7,10-Hexadecatrienoyl Coenzyme A + FADH2  (mitochondrion)
   Genes: ACADL or ACOX1

30. Enoyl Coenzyme A Hydratase, EC 4.2.1.17
   Trans,Cis,Cis-2,7,10-Hexadecatrienoyl Coenzyme A + H2O <=> (3S)-3-Hydroxy-Cis,Cis-Palmito-7,10-Dienoyl Coenzyme A  (mitochondrion)
   Genes: ECHS1 or HADHA or EHHADH or HADHB

31. 3-Hydroxyacyl Coenzyme A Dehydrogenase, EC 1.1.1.35
   (3S)-3-Hydroxy-Cis,Cis-Palmito-7,10-Dienoyl Coenzyme A + NAD+ <=> 3-Oxo-Cis,Cis-7,10-Hexadecadienoyl Coenzyme A + H+ + NADH  (mitochondrion)
   Genes: HSD17B4 or EHHADH or HADH or HSD17B10

32. Acetyl Coenzyme A C-Acyltransferase, EC 2.3.1.16
   3-Oxo-Cis,Cis-7,10-Hexadecadienoyl Coenzyme A + CoA <=> Cis,Cis-Myristo-5,8-Dienoyl Coenzyme A + Acetyl Coenzyme A  (mitochondrion)
   Genes: ACAA2 or HADHB or HADHA

33. RE1518M, EC 1.3.99.13
   Cis,Cis-Myristo-5,8-Dienoyl Coenzyme A + FAD <=> Trans-2-Cis,Cis-5,8-Tetradecatrienoyl Coenzyme A + FADH2  (mitochondrion)
   Genes: ACADL or ACOX1

34. Enoyl Coenzyme A Hydratase, EC 4.2.1.17
   Trans-2-Cis,Cis-5,8-Tetradecatrienoyl Coenzyme A + H2O <=> 3(S)-Hydroxy-5Z,8Z-Tetradecadienoyl Coenzyme A  (mitochondrion)
   Genes: ECHS1 or HADHA or EHHADH or HADHB

35. 3-Hydroxyacyl Coenzyme A Dehydrogenase, EC 1.1.1.35
   3(S)-Hydroxy-5Z,8Z-Tetradecadienoyl Coenzyme A + NAD+ <=> 3-Oxo-Cis,Cis-5,8-Tetradecadienoyl Coenzyme A + H+ + NADH  (mitochondrion)
   Genes: HSD17B4 or EHHADH or HADH or HSD17B10

36. Acetyl Coenzyme A C-Acyltransferase, EC 2.3.1.16
   3-Oxo-Cis,Cis-5,8-Tetradecadienoyl Coenzyme A + CoA <=> Cis,Cis-3,6-Dodecadienoyl Coenzyme A + Acetyl Coenzyme A  (mitochondrion)
   Genes: ACAA2 or HADHB or HADHA

37. Acetyl Coenzyme A C-Acyltransferase, EC 2.3.1.16
   3-Oxolaur-6-Cis-Enoyl Coenzyme A + CoA <=> Acetyl Coenzyme A + 4-Decenoyl Coenzyme A  (mitochondrion)
   Genes: ACAA2 or HADHB or HADHA

38. Acetyl Coenzyme A C-Acyltransferase, EC 2.3.1.16
   3-Oxo-Cis-8-Tetradecenoyl Coenzyme A + CoA <=> Cis-6-Dodecenoyl Coenzyme A + Acetyl Coenzyme A  (mitochondrion)
   Genes: ACAA2 or HADHB or HADHA

39. Acetyl Coenzyme A C-Acyltransferase, EC 2.3.1.16
   3-Oxo-4(R),8-Dimethyl-Nonanoyl Coenzyme A + CoA <=> 2(R),6-Dimethyl-Heptanoyl Coenzyme A + Acetyl Coenzyme A  (mitochondrion)
   Genes: ACAA2 or HADHB or HADHA

40. Alpha-Methylacyl Coenzyme A Racemase, EC 5.1.99.4
   2(S),6-Dimethyl-Heptanoyl Coenzyme A <=> 2(R),6-Dimethyl-Heptanoyl Coenzyme A  (mitochondrion)
   Genes: AMACR

41. Acetyl Coenzyme A C-Acyltransferase, EC 2.3.1.16
   3-Oxo-4-Methyl-Pentanoyl Coenzyme A + CoA <=> Acetyl Coenzyme A + Isobutyryl Coenzyme A  (mitochondrion)
   Genes: ACAA2 or HADHB or HADHA

42. Fatty Acid Beta Oxidation (C10:1->C10:2), Mitochondrial
   4-Decenoyl Coenzyme A + FAD => 2,4-Decadienoyl Coenzyme A + FADH2  (mitochondrion)
   Genes: ACOX1 or ACADM
   Note: acyl coA dehydrogenase enzyme catalyzes this reaction in  mitochondria.first step of beta oxidation

43. 2, 4-Dienoyl Coenzyme A Reductase (NADPH), EC 1.3.1.34
   2,4-Decadienoyl Coenzyme A + H+ + NADH => 3-Decenoyl Coenzyme A + NAD+  (mitochondrion)
   Genes: DECR1 or DECR2

44. Beta oxidation of long chain fatty acid, EC 1.3.99.3
   Arachidonoyl Coenzyme A + 9 CoA + 5 FAD + 9 H2O + 9 NAD+ => 10 Acetyl Coenzyme A + 5 FADH2 + 9 H+ + 9 NADH  (mitochondrion)
   Genes: ACADS or ACADM
   Note: TV Other enzymes: 1.3.3.6, 4.2.1.74, 4.2.1.17, 1.1.1.35, 1.1.1.211

45. Enoyl Coenzyme A Hydratase, EC 4.2.1.17, 1.1.1.35, 1.1.1.211, 1.3.8.7, 1.3.8.8, 1.3.8.9, 2.3.1.16
   Adrenoyl Coenzyme A + 10 CoA + 6 FAD + 10 H2O + 10 NAD+ => 11 Acetyl Coenzyme A + 6 FADH2 + 10 H+ + 10 NADH  (mitochondrion)
   Genes: ACAA1 or HSD17B10 or ACADVL or HADHA or ACADL or ACADM or ECHS1 or HADHB or HADH or ACAA2 or ACAD9

46. 2,6 dimethylheptanoly CoA carnitine transferase
   CoA + 2,6 Dimethylheptanoyl Carnitine <=> L-Carnitine + 2,6 Dimethylheptanoyl Coenzyme A  (mitochondrion)
   Note: made reversible since Keq ~ 0.6. dmhptcoa is  a special case because its biochemical fate has not be elucidated. NJ

47. DMNONCRNCPT2
   CoA + 4,8-Dimethylnonanoyl Carnitine <=> L-Carnitine + 4,8 Dimethylnonanoyl Coenzyme A  (mitochondrion)

48. Beta oxidation of long chain fatty acid, EC 1.3.99.3
   CoA + 4,8 Dimethylnonanoyl Coenzyme A + H2O + NAD+ => Acetyl Coenzyme A + 2,6 Dimethylheptanoyl Coenzyme A + H+ + NADH  (mitochondrion)
   Genes: ACADM
   Note: TV Other enzymes: 1.3.3.6, 4.2.1.74, 4.2.1.17, 1.1.1.35, 1.1.1.211 1 round of beta ox of branched chain FA from peroxisome NJ

49. Medium-Chain Acyl Coenzyme A Dehydrogenase, EC 1.3.8.7, 1.3.8.8
   4,8 Dimethylnonanoyl Coenzyme A + FAD => 4(R),8-Dimethyl-Trans-2-Nonenoyl Coenzyme A + FADH2 + 2 H+  (mitochondrion)
   Genes: ACADL or ACADM

50. Enoyl Coenzyme A Hydratase, EC 4.2.1.17
   4(R),8-Dimethyl-Trans-2-Nonenoyl Coenzyme A + H2O <=> 3(S)-Hydroxy-4(R),8-Dimethyl-Nonanoyl Coenzyme A  (mitochondrion)
   Genes: ECHS1 or HADHA or EHHADH or HADHB

51. 3-Hydroxyacyl Coenzyme A Dehydrogenase, EC 1.1.1.35
   3(S)-Hydroxy-4(R),8-Dimethyl-Nonanoyl Coenzyme A + NAD+ <=> 3-Oxo-4(R),8-Dimethyl-Nonanoyl Coenzyme A + H+ + NADH  (mitochondrion)
   Genes: HADHA or HSD17B4 or EHHADH or HADH or HSD17B10 or HADHB

52. Aldehyde dehydrogenase (pristanal, NAD)
   H2O + NAD+ + Pristanal => 2 H+ + NADH + Pristanic Acid  (cytoplasm)
   Genes: ALDH3A2

53. Carnitine transferase, EC 1.1.1.21
   Eicosanoylcarnitine + CoA + 4 H+ => Arachidoyl Coenzyme A + L-Carnitine  (mitochondrion)

54. Beta oxidation of long chain fatty acid, EC 4.2.1.74
   Arachidoyl Coenzyme A + CoA + FAD + H2O + NAD+ => Acetyl Coenzyme A + FADH2 + H+ + NADH + Stearoyl Coenzyme A (N-C18:0 Coenzyme A)  (mitochondrion)
   Genes: ACADS or ACADM
   Note: c20:0 -> c18:0 4 step FAO lumped also includes EC 1.1.1.35, 1.1.1.211, 1.3.3.6, 4.2.1.17, 4.2.1.74 NJ

55. Beta oxidation of long chain fatty acid, EC 1.3.99.3
   CoA + FAD + H2O + NAD+ + Stearoyl Coenzyme A (N-C18:0 Coenzyme A) => Acetyl Coenzyme A + FADH2 + H+ + NADH + Palmitoyl Coenzyme A (N-C16:0 Coenzyme A)  (mitochondrion)
   Genes: ACADM or ACADS
   Note: TV Other enzymes: 1.3.3.6, 4.2.1.74, 4.2.1.17, 1.1.1.35, 1.1.1.211

56. Beta oxidation of long chain fatty acid, EC 1.3.99.3
   7 CoA + 7 FAD + 7 H2O + 7 NAD+ + Palmitoyl Coenzyme A (N-C16:0 Coenzyme A) => 8 Acetyl Coenzyme A + 7 FADH2 + 7 H+ + 7 NADH  (mitochondrion)
   Genes: ACADM or ACADS
   Note: TV Other enzymes: 1.3.3.6, 4.2.1.74, 4.2.1.17, 1.1.1.35, 1.1.1.211

57. Beta oxidation of long chain fatty acid, EC 4.2.1.74
   4 CoA + 4 FAD + 4 H2O + 4 NAD+ + Palmitoyl Coenzyme A (N-C16:0 Coenzyme A) => 4 Acetyl Coenzyme A + 4 FADH2 + 4 H+ + 4 NADH + Octanoyl Coenzyme A (N-C8:0 Coenzyme A)  (mitochondrion)
   Genes: ACADS or ACADM
   Note: _4 rounds of beta ox c16:0 -> c8:0, 4 step FAO lumped for 2 rounds  also includes EC 1.1.1.35, 1.1.1.211, 1.3.3.6, 4.2.1.17, 4.2.1.74 NJ

58. Beta oxidation of med/long chain fatty acid, EC 1.3.99.3
   3 CoA + 3 FAD + 3 H2O + 3 NAD+ + Octanoyl Coenzyme A (N-C8:0 Coenzyme A) => 4 Acetyl Coenzyme A + 3 FADH2 + 3 H+ + 3 NADH  (mitochondrion)
   Genes: ACADS or ACADM
   Note: TDV (9/7/2004) Other enzymes: 1.3.3.6, 4.2.1.74, 4.2.1.17, 1.1.1.35, 1.1.1.211

59. Medium-Chain Acyl Coenzyme A Dehydrogenase, EC 1.3.8.7, 1.3.99.-
   FAD + Octanoyl Coenzyme A (N-C8:0 Coenzyme A) => (2E)-Octenoyl Coenzyme A + FADH2  (mitochondrion)
   Genes: ACADM or ACAD9

60. HMR_3121, EC 1.3.8.7, 1.3.8.8, 1.3.8.9, 1.3.99.-
   FAD + Palmitoyl Coenzyme A (N-C16:0 Coenzyme A) => FADH2 + Trans-Hexadec-2-Enoyl Coenzyme A  (mitochondrion)
   Genes: ACADVL or ACADL or ACADM or ACAD9

61. Beta oxidation  fatty acid, EC 4.2.1.74
   4 CoA + 3 FAD + 4 H2O + Trans-Hexadec-2-Enoyl Coenzyme A + 4 NAD+ => 4 Acetyl Coenzyme A + 3 FADH2 + 4 H+ + 4 NADH + Octanoyl Coenzyme A (N-C8:0 Coenzyme A)  (mitochondrion)
   Genes: ACADM or ACADS
   Note: _4 rounds of beta ox, 1 loss of degree of unsat -> only 3 fad oxidized c16:1 -> c8:0 4 step FAO lumped for 2 rounds  also includes EC 1.1.1.35, 1.1.1.211, 1.3.3.6, 4.2.1.17, 4.2.1.74 NJ

62. Palmitoyl Coenzyme A:Oxygen 2-Oxidoreductase, EC 1.3.99.3
   Palmitoyl Coenzyme A (N-C16:0 Coenzyme A) + Ubiquinone-10 => Trans-Hexadec-2-Enoyl Coenzyme A + Ubiquinol-10  (mitochondrion)
   Genes: ACADVL or ACOX3 or ACADL or ACADM or ACOX1

63. Medium-Chain Acyl Coenzyme A Dehydrogenase, EC 1.3.8.7, 1.3.8.8, 1.3.8.9, 1.3.99.-
   FAD + Stearoyl Coenzyme A (N-C18:0 Coenzyme A) => FADH2 + (2E)-Octadecenoyl Coenzyme A  (mitochondrion)
   Genes: ACADVL or ACADL or ACADM or ACAD9

64. Beta oxidation  fatty acid, EC 4.2.1.74
   5 CoA + 4 FAD + 5 H2O + 5 NAD+ + (2E)-Octadecenoyl Coenzyme A => 5 Acetyl Coenzyme A + 4 FADH2 + 5 H+ + 5 NADH + Octanoyl Coenzyme A (N-C8:0 Coenzyme A)  (mitochondrion)
   Genes: ACADS or ACADM
   Note: _5 rounds of beta ox, 1 loss of degree of unsat -> 4 fad oxidized c18:1 -> c8:0 4 step FAO lumped for 2 rounds  also includes EC 1.1.1.35, 1.1.1.211, 1.3.3.6, 4.2.1.17, 4.2.1.74 NJ

65. Enoyl Coenzyme A Hydratase, EC 4.2.1.17
   H2O + (2E)-Octadecenoyl Coenzyme A => 3-Hydroxyoctadecanoyl Coenzyme A  (mitochondrion)
   Genes: HADHA or ECHS1

66. 3-Hydroxyacyl Coenzyme A Dehydrogenase, EC 1.1.1.35, 1.1.1.211
   3-Hydroxyoctadecanoyl Coenzyme A + NAD+ => 3-Oxooctadecanoyl Coenzyme A + H+ + NADH  (mitochondrion)
   Genes: HSD17B10 or HADHA or HADH

67. HMR_3118, EC 2.3.1.16, 1.1.1.211
   3-Oxooctadecanoyl Coenzyme A + CoA => Acetyl Coenzyme A + Palmitoyl Coenzyme A (N-C16:0 Coenzyme A)  (mitochondrion)
   Genes: HADHA or HADHB or ACAA2

68. Medium-Chain Acyl Coenzyme A Dehydrogenase, EC 1.3.8.7, 1.3.8.8, 1.3.8.9, 1.3.99.-
   Arachidoyl Coenzyme A + FAD => (2E)-Eicosenoyl Coenzyme A + FADH2  (mitochondrion)
   Genes: ACADVL or ACADL or ACADM or ACAD9

69. Enoyl Coenzyme A Hydratase, EC 4.2.1.17
   (2E)-Eicosenoyl Coenzyme A + H2O => 3-Hydroxyeicosanoyl Coenzyme A  (mitochondrion)
   Genes: HADHA or ECHS1

70. 3-Hydroxyacyl Coenzyme A Dehydrogenase, EC 1.1.1.35, 1.1.1.211
   3-Hydroxyeicosanoyl Coenzyme A + NAD+ => 3-Oxoeicosanoyl Coenzyme A + H+ + NADH  (mitochondrion)
   Genes: HSD17B10 or HADHA or HADH

71. Acetyl Coenzyme A C-Acyltransferase, EC 2.3.1.16, 1.1.1.211
   3-Oxoeicosanoyl Coenzyme A + CoA => Acetyl Coenzyme A + Stearoyl Coenzyme A (N-C18:0 Coenzyme A)  (mitochondrion)
   Genes: HADHA or HADHB or ACAA2

72. Activation of Dodecanedioic Acid
   ATP + CoA + Dodecanedioic Acid => AMP + Dodecanedioyl Coenzyme A + Diphosphate  (cytoplasm)
   Note: dicarboxylic coa synthetase, origin and gene not known

73. C161 transport into the mitochondria, EC 2.3.1.21
   CoA + Palmitoleoyl-Carnitine => L-Carnitine + Palmitoleyl Coenzyme A  (mitochondrion)

74. Beta oxidation  fatty acid, EC 4.2.1.74
   4 CoA + 3 FAD + 4 H2O + Palmitoleyl Coenzyme A + 4 NAD+ => 4 Acetyl Coenzyme A + 3 FADH2 + 4 H+ + 4 NADH + Octanoyl Coenzyme A (N-C8:0 Coenzyme A)  (mitochondrion)
   Genes: ACADS or ACADM
   Note: _4 rounds of beta ox, 1 loss of degree of unsat -> only 3 fad oxidized c16:1 -> c8:0 4 step FAO lumped for 2 rounds  also includes EC 1.1.1.35, 1.1.1.211, 1.3.3.6, 4.2.1.17, 4.2.1.74 NJ

75. C161 transport into the mitochondria, EC 2.3.1.21
   CoA + Trans-Hexadec-2-Enoyl Carnitine => L-Carnitine + Trans-Hexadec-2-Enoyl Coenzyme A  (mitochondrion)

76. Carnitine O-stearoyl transferase, EC 2.3.1.21
   CoA + O-Octadecanoyl-R-Carnitine => L-Carnitine + Stearoyl Coenzyme A (N-C18:0 Coenzyme A)  (mitochondrion)

77. Carnitine octadecenoyl transferase, EC 2.3.1.21
   CoA + L-Oleoylcarnitine => L-Carnitine + Octadecenoyl Coenzyme A (N-C18:1 Coenzyme A)  (mitochondrion)

78. Beta oxidation  fatty acid, EC 4.2.1.74
   5 CoA + 4 FAD + 5 H2O + 5 NAD+ + Octadecenoyl Coenzyme A (N-C18:1 Coenzyme A) => 5 Acetyl Coenzyme A + 4 FADH2 + 5 H+ + 5 NADH + Octanoyl Coenzyme A (N-C8:0 Coenzyme A)  (mitochondrion)
   Genes: ACADM or ACADS
   Note: _5 rounds of beta ox, 1 loss of degree of unsat -> 4 fad oxidized c18:1 -> c8:0 4 step FAO lumped for 2 rounds  also includes EC 1.1.1.35, 1.1.1.211, 1.3.3.6, 4.2.1.17, 4.2.1.74 NJ

79. Long-Chain-Acyl Coenzyme A Dehydrogenase, EC 2.3.1.86
   FAD + Octadecenoyl Coenzyme A (N-C18:1 Coenzyme A) => Trans,Cis-Octadeca-2,9-Dienoyl Coenzyme A + FADH2  (mitochondrion)
   Genes: ACADL

80. Arachidonic acid transport into the mitochondria, EC 2.3.1.21
   C20:4 Carnitine + CoA => Arachidonoyl Coenzyme A + L-Carnitine  (mitochondrion)
   Note: TDV C20:4 transport

81. C226 transport into the mitochondria
   Docosahexaenoylcarnitine + CoA + 4 H+ => Cervonyl Coenzyme A + L-Carnitine  (mitochondrion)

82. Beta oxidation of long chain fatty acid, EC 1.3.99.3
   Cervonyl Coenzyme A + 10 CoA + 4 FAD + 10 H2O + 10 NAD+ => 11 Acetyl Coenzyme A + 4 FADH2 + 10 H+ + 10 NADH  (mitochondrion)
   Genes: ACADS or ACADM
   Note: TV Other enzymes: 1.3.3.6, 4.2.1.74, 4.2.1.17, 1.1.1.35, 1.1.1.211

83. Beta oxidation of long chain fatty acid, EC 4.2.1.74
   Cervonyl Coenzyme A + CoA + H2O + NAD+ => Acetyl Coenzyme A + H+ + NADH + Eicosa-5,8,11,14,17-All-Cis-Pentaenoyl Coenzyme A  (mitochondrion)
   Genes: ACADS or ACADM
   Note: _1 round of beta-oxidation, loses degree of desat, so no fad peroxisomal (very long chain FA) c22:6,n-3 -> c20:5, n-3 4 step FAO lumped also includes EC 1.1.1.35, 1.1.1.211, 1.3.3.6, 4.2.1.17, 4.2.1.74 NJ

84. Beta oxidation of fatty acid, EC 4.2.1.74
   CoA + H2O + NAD+ + Eicosa-5,8,11,14,17-All-Cis-Pentaenoyl Coenzyme A => Acetyl Coenzyme A + H+ + NADH + Stearidonoyl Coenzyme A  (mitochondrion)
   Genes: ACADM or ACADS
   Note: _1 round beta ox, 1 degree loss of sat -> no fad oxidation peroxisomal (very long chain FA) c20:5,n-3 -> c18:4, n-3 - final '3' in abbreviation indicates omega3 FA 4 step FAO lumped for 2 rounds  also includes EC 1.1.1.35, 1.1.1.211, 1.3.3.6, 4.2.1.17, 4.2.1.74 NJ

85. Beta oxidation of fatty acid, EC 4.2.1.74
   5 CoA + FAD + 5 H2O + 5 NAD+ + Stearidonoyl Coenzyme A => 5 Acetyl Coenzyme A + FADH2 + 5 H+ + 5 NADH + Octanoyl Coenzyme A (N-C8:0 Coenzyme A)  (mitochondrion)
   Genes: ACADM or ACADS
   Note: _5 rounds of beta ox, 4 degrees loss of saturation -> only 1 fad oxidized to fadh2 peroxisomal (very long chain FA) c18:4,n-6 -> c8:0, 4 step FAO lumped for 2 rounds  also includes EC 1.1.1.35, 1.1.1.211, 1.3.3.6, 4.2.1.17, 4.2.1.74 NJ

86. Enoyl Coenzyme A Hydratase, EC 4.2.1.17, 1.1.1.35, 1.1.1.211, 1.3.8.7, 1.3.8.8, 1.3.8.9, 2.3.1.16
   8 CoA + 4 FAD + 8 H2O + 8 NAD+ + Stearidonoyl Coenzyme A => 9 Acetyl Coenzyme A + 4 FADH2 + 8 H+ + 8 NADH  (mitochondrion)
   Genes: ACAA1 or HSD17B10 or ACADVL or HADHA or ACADL or ACADM or ECHS1 or HADHB or HADH or ACAA2 or ACAD9

87. Enoyl Coenzyme A Hydratase, EC 4.2.1.17, 1.1.1.35, 1.1.1.211, 1.3.8.7, 1.3.8.8, 1.3.8.9, 2.3.1.16
   9 CoA + 4 FAD + 9 H2O + 9 NAD+ + Eicosa-5,8,11,14,17-All-Cis-Pentaenoyl Coenzyme A => 10 Acetyl Coenzyme A + 4 FADH2 + 9 H+ + 9 NADH  (mitochondrion)
   Genes: ACAA1 or HSD17B10 or ACADVL or HADHA or ACADL or ACADM or ECHS1 or HADHB or HADH or ACAA2 or ACAD9

88. Formation of Hexanoic Acid
   H2O + Hexanoyl Coenzyme A (N-C6:0Coenzyme A) => Caproic Acid + CoA + H+  (cytoplasm)
   Note: 5-OH-hexanoic acid, found in patients urine was considered to arise from the (w-1) oxidation of accumulating hexanoic acid, and a xenobiotic origin was also considered probable.

89. Formation of 5-Hydroxy-Hexanoate
   Caproic Acid + H+ + NADPH + Oxygen => 5-Hydroxyhexanoic Acid + H2O + NADP+  (cytoplasm)
   Note: 5-OH-hexanoic acid, found in patients urine was considered to arise from the (w-1) oxidation of accumulating hexanoic acid, and a xenobiotic origin was also considered probable.

90. Carnitine transferase
   7Z,10Z,13Z,16Z,19Z-Docosapentaenoylcarnitine + CoA + 4 H+ => Docosa-7,10,13,16,19-All-Cis-Pentaenoyl Coenzyme A + L-Carnitine  (mitochondrion)

91. Enoyl Coenzyme A Hydratase, EC 4.2.1.17, 1.1.1.35, 1.1.1.211, 1.3.8.7, 1.3.8.8, 1.3.8.9, 2.3.1.16
   Docosa-7,10,13,16,19-All-Cis-Pentaenoyl Coenzyme A + 10 CoA + 5 FAD + 10 H2O + 10 NAD+ => 11 Acetyl Coenzyme A + 5 FADH2 + 10 H+ + 10 NADH  (mitochondrion)
   Genes: ACAA1 or HSD17B10 or ACADVL or HADHA or ACADL or ACADM or ECHS1 or HADHB or HADH or ACAA2 or ACAD9

92. Carnitine transferase, EC 2.7.1.74
   CoA + 4Z,7Z,10Z,13Z,16Z-Docosapentaenoylcarnitine + 4 H+ => L-Carnitine + (4Z,7Z,10Z,13Z,16Z)-Docosapentaenoyl Coenzyme A  (mitochondrion)

93. Beta oxidation of fatty acid, EC 4.2.1.74
   2 CoA + (4Z,7Z,10Z,13Z,16Z)-Docosapentaenoyl Coenzyme A + 2 H2O + 2 NAD+ => 2 Acetyl Coenzyme A + 2 H+ + Gamma-Linolenoyl Coenzyme A + 2 NADH  (mitochondrion)
   Genes: ACADM or ACADS
   Note: _2 rounds of beta-ox, plus a loss of 2 degrees of desatuartion, so no fad is oxidized peroxisomal (very long chain FA) c22:5,n-6 -> c18:3, n-6 - final '6' in abbreviation indicates omega6 FA 4 step FAO lumped for 2 rounds  also includes EC 1.1.1.35, 1.1.1.211, 1.3.3.6, 4.2.1.17, 4.2.1.74 NJ

94. Beta oxidation of fatty acid, EC 4.2.1.74
   5 CoA + 5 H2O + Gamma-Linolenoyl Coenzyme A + 5 NAD+ + 2 Oxygen => 5 Acetyl Coenzyme A + 2 Hydrogen Peroxide + 5 H+ + 5 NADH + Octanoyl Coenzyme A (N-C8:0 Coenzyme A)  (mitochondrion)
   Genes: ACADM or ACADS
   Note: _5 rounds of beta ox, 3 degrees loss of saturation -> only 2 fad oxidized to fadh2 - in peroxisome, no fad, 1ste set of beta-ox is by acyl-coa oxidase (passes electrons directly to o2 -> h2o2) peroxisomal (very long chain FA) c18:3,n-6 -> c8:0, 4 step FAO lumped for 2 rounds  also includes EC 1.1.1.35, 1.1.1.211, 1.3.3.6, 4.2.1.17, 4.2.1.74 NJ

95. Beta oxidation of long chain fatty acid, EC 4.2.1.74
   CoA + (4Z,7Z,10Z,13Z,16Z)-Docosapentaenoyl Coenzyme A + H2O + NAD+ + Oxygen => Acetyl Coenzyme A + Hydrogen Peroxide + H+ + NADH + Eicosa-5,8,11,14,17-All-Cis-Pentaenoyl Coenzyme A  (mitochondrion)
   Genes: ACADS or ACADM
   Note: _1 round beta ox - c22:5,n-3 -> c20:5, n-3 - final '3' in abbreviation indicates omega3 FA 4 step FAO lumped for 2 rounds  also includes EC 1.1.1.35, 1.1.1.211, 1.3.3.6, 4.2.1.17, 4.2.1.74 NJ

96. Enoyl Coenzyme A Hydratase, EC 4.2.1.17, 1.1.1.35, 1.1.1.211, 1.3.8.7, 1.3.8.8, 1.3.8.9, 2.3.1.16
   10 CoA + (4Z,7Z,10Z,13Z,16Z)-Docosapentaenoyl Coenzyme A + 5 FAD + 10 H2O + 10 NAD+ => 11 Acetyl Coenzyme A + 5 FADH2 + 10 H+ + 10 NADH  (mitochondrion)
   Genes: ACAA1 or HSD17B10 or ACADVL or HADHA or ACADL or ACADM or ECHS1 or HADHB or HADH or ACAA2 or ACAD9

97. Carnitine transferase
   CoA + 8Z,11Z,14Z-Eicosatrienoylcarnitine + 4 H+ => L-Carnitine + Dihomo-Gamma-Linolenyl Coenzyme A  (mitochondrion)

98. Beta oxidation of fatty acid, EC 4.2.1.74
   CoA + Dihomo-Gamma-Linolenyl Coenzyme A + FAD + H2O + NAD+ => Acetyl Coenzyme A + FADH2 + H+ + Gamma-Linolenoyl Coenzyme A + NADH  (mitochondrion)
   Genes: ACADS or ACADM
   Note: c20:3 -> c18:3 4 step FAO lumped also includes EC 1.1.1.35, 1.1.1.211, 1.3.3.6, 4.2.1.17, 4.2.1.74 NJ

99. DMNONCOACRNCPT1, EC 1.5.99.2
   L-Carnitine + 4,8 Dimethylnonanoyl Coenzyme A <=> CoA + 4,8-Dimethylnonanoyl Carnitine  (cytoplasm)

100. Activation of docosanoic acid for transport
   ATP + CoA + Docosanoic Acid => AMP + Docosanoyl Coenzyme A + Diphosphate  (cytoplasm)
   Genes: ACSBG1 or ACSBG2
   Note: cytosolic long chain acyl coA synthatases, also found in E.R.

101. Carnitine transferase, EC 4.2.1.17
   CoA + 8Z,11Z,14Z,17Z-Eicosatetraenoylcarnitine + 4 H+ => L-Carnitine + (8Z,11Z,14Z,17Z)-Eicosatetraenoyl Coenzyme A  (mitochondrion)

102. Beta oxidation  fatty acid, EC 4.2.1.74
   CoA + (8Z,11Z,14Z,17Z)-Eicosatetraenoyl Coenzyme A + FAD + H2O + NAD+ => Acetyl Coenzyme A + FADH2 + H+ + NADH + Stearidonoyl Coenzyme A  (mitochondrion)
   Genes: ACADS or ACADM
   Note: _1 rounds of beta ox c20:4 -> c18:4 4 step FAO lumped for 2 rounds  also includes EC 1.1.1.35, 1.1.1.211, 1.3.3.6, 4.2.1.17, 4.2.1.74 NJ

103. Enoyl Coenzyme A Hydratase, EC 4.2.1.17, 1.1.1.35, 1.1.1.211, 1.3.8.7, 1.3.8.8, 1.3.8.9, 2.3.1.16
   9 CoA + (8Z,11Z,14Z,17Z)-Eicosatetraenoyl Coenzyme A + 5 FAD + 9 H2O + 9 NAD+ => 10 Acetyl Coenzyme A + 5 FADH2 + 9 H+ + 9 NADH  (mitochondrion)
   Genes: ACAA1 or HSD17B10 or ACADVL or HADHA or ACADL or ACADM or ECHS1 or HADHB or HADH or ACAA2 or ACAD9

104. Carnitine transferase, EC 2.6.1.1
   CoA + Elaidic carnitine + 4 H+ => L-Carnitine + (2E)-Octadecenoyl Coenzyme A  (mitochondrion)

105. Formation of Ethylmalonyl Coa
   Butanoyl Coenzyme A + CO2 => Ethylmalonyl Coenzyme A + H+  (cytoplasm)
   Note: Ethylmalonic acid, adipic acid, and hexanoylglycine are metabolically interrelated and must be considered as one group distinct from the other metabolites for the following reasons. Therefore, the carboxylation of butyryl-CoA is actually the only major mechanism for ethylmalonate synthesis.

106. Formation of Ethylmalonic Acid
   Ethylmalonyl Coenzyme A + H2O => CoA + Ethylmalonic Acid + H+  (cytoplasm)
   Note: Ethylmalonic acid, adipic acid, and hexanoylglycine are metabolically interrelated and must be considered as one group distinct from the other metabolites for the following reasons. Therefore, the carboxylation of butyryl-CoA is actually the only major mechanism for ethylmalonate synthesis.

Subsystem: Fatty acid oxidation